A KEGG organism pathway
Organism: Listeria monocytogenes WSLC1042 (serotype 4b) (Prokaryotes > Bacteria > Bacilli > Listeria)
Projected from a reference pathway through KEGG orthologs, so not all of it need apply to this organism.

## Reaction sequence 1 (genes listed for only part of it)
(1) GTP => Formamidopyrimidine nucleoside triphosphate. GTP + H2O <=> Formamidopyrimidine nucleoside triphosphate (R00428, EC 3.5.4.16). Catalysed by GTP cyclohydrolase IA: AX24_07440.
(2) Formamidopyrimidine nucleoside triphosphate => 2,5-Diaminopyrimidine nucleoside triphosphate. Formamidopyrimidine nucleoside triphosphate + H2O <=> 2,5-Diaminopyrimidine nucleoside triphosphate + Formate (R05046, EC 3.5.4.16). Catalysed by GTP cyclohydrolase IA: AX24_07440.
(3) 2,5-Diaminopyrimidine nucleoside triphosphate <=> 2,5-Diamino-6-(5'-triphosphoryl-3',4'-trihydroxy-2'-oxopentyl)-amino-4-oxopyrimidine (R05048, EC 3.5.4.16). Catalysed by GTP cyclohydrolase IA: AX24_07440.
(4) 2,5-Diamino-6-(5'-triphosphoryl-3',4'-trihydroxy-2'-oxopentyl)-amino-4-oxopyrimidine => 7,8-Dihydroneopterin 3'-triphosphate. 7,8-Dihydroneopterin 3'-triphosphate + H2O <=> 2,5-Diamino-6-(5'-triphosphoryl-3',4'-trihydroxy-2'-oxopentyl)-amino-4-oxopyrimidine (R04639, EC 3.5.4.16). Catalysed by GTP cyclohydrolase IA: AX24_07440.
(5) 7,8-Dihydroneopterin 3'-triphosphate => Dihydroneopterin phosphate. 7,8-Dihydroneopterin 3'-triphosphate + H2O <=> Dihydroneopterin phosphate + Diphosphate (R04638, EC 3.6.1.67). Catalysed by dihydroneopterin triphosphate diphosphatase: AX24_11575.
(6) Dihydroneopterin phosphate => 7,8-Dihydroneopterin. Reaction R04621. No gene is listed for this step.
(7) 7,8-Dihydroneopterin => 6-(Hydroxymethyl)-7,8-dihydropterin. 7,8-Dihydroneopterin <=> Glycolaldehyde + 6-(Hydroxymethyl)-7,8-dihydropterin (R03504, EC 4.1.2.25). Catalysed by 7,8-dihydroneopterin aldolase/epimerase/oxygenase: AX24_13755.
(8) 6-(Hydroxymethyl)-7,8-dihydropterin => 6-Hydroxymethyl-7,8-dihydropterin diphosphate. ATP + 6-(Hydroxymethyl)-7,8-dihydropterin <=> AMP + 6-Hydroxymethyl-7,8-dihydropterin diphosphate (R03503, EC 2.7.6.3). Catalysed by 2-amino-4-hydroxy-6-hydroxymethyldihydropteridine diphosphokinase: AX24_13760.
(9) From the product of step 7: 6-(Hydroxymethyl)-7,8-dihydropterin => Dihydropteroate. 6-(Hydroxymethyl)-7,8-dihydropterin + 4-Aminobenzoate <=> Dihydropteroate + H2O (R03066, EC 2.5.1.15). Catalysed by dihydropteroate synthase: AX24_13750.
(10) From the product of step 8: 6-Hydroxymethyl-7,8-dihydropterin diphosphate => Dihydropteroate. 6-Hydroxymethyl-7,8-dihydropterin diphosphate + 4-Aminobenzoate <=> Diphosphate + Dihydropteroate (R03067, EC 2.5.1.15). Catalysed by dihydropteroate synthase: AX24_13750.
(11) Dihydropteroate => Dihydrofolate. ATP + Dihydropteroate + L-Glutamate <=> ADP + Orthophosphate + Dihydrofolate (R02237, EC 6.3.2.12, 6.3.2.17). Catalysed by dihydrofolate synthase / folylpolyglutamate synthase: AX24_05270.
(12) Dihydrofolate <=> Tetrahydrofolate. Tetrahydrofolate + NAD+ <=> Dihydrofolate + NADH + H+ (R00936, EC 1.5.1.3). Catalysed by dihydrofolate reductase: AX24_07135. Alternatively: Tetrahydrofolate + NADP+ <=> Dihydrofolate + NADPH + H+ (R00939, EC 1.5.1.3). Catalysed by dihydrofolate reductase: AX24_07135.

## Reaction sequence 2
(1) GTP => (8S)-3',8-Cyclo-7,8-dihydroguanosine 5'-triphosphate. GTP + S-Adenosyl-L-methionine + Reduced acceptor <=> (8S)-3',8-Cyclo-7,8-dihydroguanosine 5'-triphosphate + 5'-Deoxyadenosine + L-Methionine + Acceptor (R09394, EC 4.1.99.22). Catalysed by GTP 3',8-cyclase: AX24_02630.
(2) (8S)-3',8-Cyclo-7,8-dihydroguanosine 5'-triphosphate => Precursor Z. (8S)-3',8-Cyclo-7,8-dihydroguanosine 5'-triphosphate + H2O <=> Precursor Z + Diphosphate (R11372, EC 4.6.1.17). Catalysed by cyclic pyranopterin monophosphate synthase: moaC (AX24_02625).
(3) Precursor Z => Molybdopterin. Precursor Z + 2 Thiocarboxy-[sulfur-carrier protein] <=> Molybdopterin + 2 Sulfur-carrier protein (R09395, EC 2.8.1.12). Catalysed by molybdopterin synthase catalytic subunit: AX24_02615.
(4) Molybdopterin => Adenylated molybdopterin. ATP + Molybdopterin <=> Diphosphate + Adenylated molybdopterin (R09726, EC 2.7.7.75). Catalysed by molybdopterin adenylyltransferase: AX24_02635.
(5) Adenylated molybdopterin => Molybdoenzyme molybdenum cofactor. Adenylated molybdopterin + Molybdate <=> Molybdoenzyme molybdenum cofactor + AMP + H2O (R09735, EC 2.10.1.1). Catalysed by molybdopterin molybdotransferase: AX24_02605.

## Further reactions
- 7,8-Dihydroneopterin => 7,8-Dihydroxanthopterin. 7,8-Dihydroneopterin + Oxygen <=> 7,8-Dihydroxanthopterin + Formate + Glycolaldehyde (R11037, EC 1.13.11.81). Catalysed by 7,8-dihydroneopterin aldolase/epimerase/oxygenase: AX24_13755.
- 7,8-Dihydroneopterin <=> 7,8-Dihydromonapterin (R11073, EC 5.1.99.8). Catalysed by 7,8-dihydroneopterin aldolase/epimerase/oxygenase: AX24_13755.
- Dihydrofolate <=> Folate. Dihydrofolate + NAD+ <=> Folate + NADH + H+ (R02235, EC 1.5.1.3). Catalysed by dihydrofolate reductase: AX24_07135.
- Folate => Tetrahydrofolate. Tetrahydrofolate + 2 NAD+ <=> Folate + 2 NADH + 2 H+ (R00937, EC 1.5.1.3). Catalysed by dihydrofolate reductase: AX24_07135.
- Tetrahydrofolate <=> THF-L-glutamate. ATP + Tetrahydrofolate + L-Glutamate <=> ADP + Orthophosphate + THF-L-glutamate (R00942, EC 6.3.2.17). Catalysed by dihydrofolate synthase / folylpolyglutamate synthase: AX24_05270.
- Folate => Tetrahydrofolate. Tetrahydrofolate + 2 NADP+ <=> Folate + 2 NADPH + 2 H+ (R00940, EC 1.5.1.3). Catalysed by dihydrofolate reductase: AX24_07135.
- Dihydrofolate <=> Folate. Dihydrofolate + NADP+ <=> Folate + NADPH + H+ (R02236, EC 1.5.1.3). Catalysed by dihydrofolate reductase: AX24_07135.
- 7,8-Dihydrobiopterin => Tetrahydrobiopterin. Tetrahydrobiopterin + NADP+ <=> 7,8-Dihydrobiopterin + NADPH + H+ (R11765, EC 1.5.1.3). Catalysed by dihydrofolate reductase: AX24_07135.
- Molybdoenzyme molybdenum cofactor => Guanylyl molybdenum cofactor. Molybdoenzyme molybdenum cofactor + GTP <=> Guanylyl molybdenum cofactor + Diphosphate (R11581, EC 2.7.7.77). Catalysed by molybdenum cofactor guanylyltransferase: AX24_02585.
- Chorismate => 4-Amino-4-deoxychorismate. Chorismate + L-Glutamine <=> 4-Amino-4-deoxychorismate + L-Glutamate (R01716, EC 2.6.1.85). Catalysed by para-aminobenzoate synthetase / 4-amino-4-deoxychorismate lyase: AX24_11885.
- 4-Amino-4-deoxychorismate => 4-Aminobenzoate. 4-Amino-4-deoxychorismate <=> 4-Aminobenzoate + Pyruvate (R05553, EC 4.1.3.38). Catalysed by para-aminobenzoate synthetase / 4-amino-4-deoxychorismate lyase: AX24_11885.
- THF-polyglutamate <=> THF-polyglutamate. ATP + THF-polyglutamate(n) + L-Glutamate <=> ADP + Orthophosphate + THF-polyglutamate(n+1) (R04241, EC 6.3.2.17). Catalysed by dihydrofolate synthase / folylpolyglutamate synthase: AX24_05270.

## Compounds on the reference map, across all species
GTP; Tetrahydrofolate; 5-Phospho-alpha-D-ribose 1-diphosphate; 4-Hydroxybenzoate; Chorismate; Glycolaldehyde; Dihydrobiopterin; Tetrahydrobiopterin; Dihydrofolate; Folate; 4-Aminobenzoate; Sepiapterin; Dihydropteroate; 5,6,7,8-Tetrahydromethanopterin; 6-(Hydroxymethyl)-7,8-dihydropterin; 2,5-Diamino-6-(5-phospho-D-ribosylamino)pyrimidin-4(3H)-one; Pyrimidodiazepine; 7,8-Dihydrobiopterin; THF-polyglutamate; 6-Pyruvoyltetrahydropterin; 6-Lactoyl-5,6,7,8-tetrahydropterin; 6-Hydroxymethyl-7,8-dihydropterin diphosphate; 7,8-Dihydroneopterin; 7,8-Dihydroneopterin 3'-triphosphate; Formamidopyrimidine nucleoside triphosphate; 2,5-Diaminopyrimidine nucleoside triphosphate; Molybdopterin; Dihydroneopterin phosphate; Neopterin; 7,8-Dihydromethanopterin; 2,5-Diamino-6-(5'-triphosphoryl-3',4'-trihydroxy-2'-oxopentyl)-amino-4-oxopyrimidine; Biopterin; THF-L-glutamate; 4-Amino-4-deoxychorismate; 4a-Hydroxytetrahydrobiopterin; 7-Cyano-7-carbaguanine; 7-Aminomethyl-7-carbaguanine; Molybdoenzyme molybdenum cofactor; Precursor Z; Tetrahydrosarcinapterin; Adenylated molybdopterin; Guanylyl molybdenum cofactor; 6-Carboxy-5,6,7,8-tetrahydropterin; 7-Carboxy-7-carbaguanine; L-threo-Tetrahydrobiopterin; 4-(beta-D-Ribofuranosyl)aniline 5'-phosphate; N-[(7,8-Dihydropterin-6-yl)methyl]-4-(beta-D-ribofuranosyl)aniline 5'-phosphate; 7,8-Dihydroneopterin 2'-phosphate; 7,8-Dihydroneopterin 2',3'-cyclic phosphate; 5,6,7,8-Tetrahydromonapterin; 7,8-Dihydromonapterin; 7,8-Dihydroxanthopterin; 7,8-Dihydromonapterin 3'-triphosphate; 4-(beta-D-Ribofuranosyl)phenol 5'-phosphate; (8S)-3',8-Cyclo-7,8-dihydroguanosine 5'-triphosphate; Cytidylyl molybdenum cofactor; Thio-molybdenum cofactor; 6-(1'-Hydroxy-2'-oxopropyl)-tetrahydropterin

Name of this pathway: Folate biosynthesis - Listeria monocytogenes WSLC1042 (serotype 4b)
KEGG pathway lmox00790
Class: Metabolism > Metabolism of cofactors and vitamins

## Modules complete in this genome
- Tetrahydrofolate biosynthesis, GTP => THF (M00126)
- Molybdenum cofactor biosynthesis, GTP => molybdenum cofactor (M00880)

## Related pathways
- Purine metabolism; Benzoate degradation; Phenylalanine, tyrosine and tryptophan biosynthesis; One carbon pool by folate; Methane metabolism
